Galactose metabolism in Aeromonas veronii AER39
Subsystem of AGORA2 Aeromonas veronii AER39, a genome-scale metabolic model of Aeromonas veronii AER39, version 2.01. It holds 9 reactions and 18 genes.

1. 2-dehydro-3-deoxy-6-phosphogalactonate aldolase (DDPGALA), EC 4.1.2.21
   2-Dehydro-3-deoxy-D-galactonate 6-phosphate ⇌ Glyceraldehyde 3-phosphate + Pyruvate  (cytosol)
   Genes: HMPREF1167_RS07750 or WP_005336106.1

2. Tagatose-bisphosphate aldolase (TGBPA), EC 4.1.2.40
   D-Tagatose 1,6-biphosphate ⇌ Dihydroxyacetone phosphate + Glyceraldehyde 3-phosphate  (cytosol)
   Genes: HMPREF1167_RS05720

3. UTP-Glucose-1-Phosphate Uridylyltransferase (GALU), EC 2.7.7.9
   D-Glucose 1-phosphate + H+ + UTP ⇌ Diphosphate + UDPglucose  (cytosol)
   Genes: HMPREF1167_RS15285 or WP_005339121.1

4. UDPglucose 4-Epimerase (UDPG4E), EC 5.1.3.2
   UDPglucose ⇌ UDP-D-galactose(2-)  (cytosol)
   Genes: galE [WP_005335608.1] or HMPREF1167_RS06325 or HMPREF1167_RS12555 or WP_005340753.1 or WP_005338067.1 or HMPREF1167_RS19690

5. Galactose-1-Phosphate Uridylyltransferase (GALT), EC 2.7.7.10, 2.7.7.64
   D-galactopyranose 1-phosphate + H+ + UTP ⇌ Diphosphate + UDP-D-galactose(2-)  (cytosol)
   Genes: WP_005340756.1 or HMPREF1167_RS19695

6. 3-Ketolactose galactohydrolase (KLGH)
   3-Ketolactose + H2O ⇌ 3-Keto-beta-D-galactose + beta D-glucose  (cytosol)
   Genes: HMPREF1167_RS19680

7. b-galactosidase (LACZ), EC 3.2.1.23
   H2O + Lactose → D-Galactose + D-glucose  (cytosol)
   Genes: HMPREF1167_RS19680 or HMPREF1167_RS19680

8. Galactokinase (GALK), EC 2.7.1.6
   ATP + D-Galactose → ADP + D-galactopyranose 1-phosphate + H+  (cytosol)
   Genes: WP_005340759.1 or HMPREF1167_RS19700

9. 1,4-Lactone hydroxyacylhydrolase (LHAH)
   1,4-Lactone + H2O ⇌ 4-Hydroxyacid + H+  (cytosol)
   Genes: WP_005340370.1 or WP_005334960.1

Genes: HMPREF1167_RS07750, WP_005336106.1, WP_005340759.1, HMPREF1167_RS19700, WP_005340756.1, HMPREF1167_RS19695, HMPREF1167_RS15285, WP_005339121.1, HMPREF1167_RS19680, WP_005340370.1, WP_005334960.1, HMPREF1167_RS05720, galE, HMPREF1167_RS06325, HMPREF1167_RS12555, WP_005340753.1, WP_005338067.1, HMPREF1167_RS19690